Organism: Homo sapiens
Category: Metabolic

## Summary
A triglyceride (TG, triacylglycerol, TAG, or triacylglyceride) is an ester derived from glycerol and three fatty acids. Triglycerides are the main constituents of body fat in humans and other animals, as well as vegetable fat. They are also present in the blood to enable the bidirectional transference of adipose fat and blood glucose from the liver, and are a major component of human skin oils. (Wikipedia) De novo biosynthesis of triglycerides is also known as the phosphatidic acid pathway, and it is mainly associated with the liver and adipose tissue. All membrane-localized enzymes are coloured dark green in the image. First, dihydroxyacetone phosphate (or glycerone phosphate) from glycolysis is used by the cytosolic enzyme glycerol-3-phosphate dehydrogenase [NAD(+)] to synthesize sn-glycerol 3-phosphate. Second, the mitochondrial outer membrane enzyme glycerol-3-phosphate acyltransferase esterifies an acyl-group to the sn-1 position of sn-glycerol 3-phosphate to form 1-acyl-sn-glycerol 3-phosphate (lysophosphatidic acid or LPA). The next three steps are localized to the endoplasmic reticulum membrane. The enzyme 1-acyl-sn-glycerol-3-phosphate acyltransferase converts LPA into phosphatidic acid (1,2-diacyl-sn-glycerol 3-phosphate) by esterifying an acyl-group to the sn-2 position of the glycerol backbone. Next, magnesium-dependent phosphatidate phosphatase catalyzes the conversion of phosphatidic acid into diacylglycerol. Last, the enzyme diacylglycerol O-acyltransferase synthesizes triacylglycerol from diacylglycerol and a fatty acyl-CoA.

## Proteins
Glycerol-3-phosphate acyltransferase 1, mitochondrial (GPAM, Q9HCL2); Glycerol-3-phosphate dehydrogenase [NAD(+)], cytoplasmic (GPD1, P21695); 1-acyl-sn-glycerol-3-phosphate acyltransferase alpha (AGPAT1, Q99943); Diacylglycerol O-acyltransferase 1 (DGAT1, O75907); Phosphatidate phosphatase LPIN1 (LPIN1, Q14693)

## Metabolites
Adrenoyl-CoA; Coenzyme A; DG(24:0/22:4(7Z,10Z,13Z,16Z)/0:0); Dihydroxyacetone phosphate; Eicosadienoyl-CoA; Glycerol 3-phosphate; Hydrogen Ion; LPA(24:0/0:0); NAD; NADH; PA(24:0/22:4(7Z,10Z,13Z,16Z)); Phosphate; TG(24:0/22:4(7Z,10Z,13Z,16Z)/20:2(11Z,14Z)); Tetracosanoyl-CoA; Water

## Steps
1. NADH + Dihydroxyacetone phosphate + Hydrogen Ion => NAD + Glycerol 3-phosphate; catalyst: Glycerol-3-phosphate dehydrogenase [NAD(+)], cytoplasmic (GPD1)
2. Tetracosanoyl-CoA + Glycerol 3-phosphate => Coenzyme A + LPA(24:0/0:0); catalyst: Glycerol-3-phosphate acyltransferase 1, mitochondrial (GPAM)
3. LPA(24:0/0:0) + Adrenoyl-CoA => Coenzyme A + PA(24:0/22:4(7Z,10Z,13Z,16Z)); catalyst: 1-acyl-sn-glycerol-3-phosphate acyltransferase alpha (AGPAT1)
4. Water + PA(24:0/22:4(7Z,10Z,13Z,16Z)) => DG(24:0/22:4(7Z,10Z,13Z,16Z)/0:0) + Phosphate; catalyst: Phosphatidate phosphatase LPIN1 (LPIN1)
5. Eicosadienoyl-CoA + DG(24:0/22:4(7Z,10Z,13Z,16Z)/0:0) => Coenzyme A + TG(24:0/22:4(7Z,10Z,13Z,16Z)/20:2(11Z,14Z)); catalyst: Diacylglycerol O-acyltransferase 1 (DGAT1)

## Linked pathways
Glycolysis via Dihydroxyacetone phosphate

## References
PMID 18238778, PMID 21873652, PMID 16214399, PMID 8944226, PMID 24549054, PMID 7772607, PMID 14702039, PMID 17974005

Pathway: De Novo Triacylglycerol Biosynthesis TG(24:0/22:4(7Z,10Z,13Z,16Z)/20:2(11Z,14Z)) (SMP0037055, PW037957)